One subsystem of Lactobacillus plantarum strain Lp998 (Tjmoutinho/Lactobacillus), a genome-scale metabolic model of Lactiplantibacillus plantarum: 3 reactions and 3 genes.
The model file names no subsystems; reactions are grouped by the subsystem or pathway that their identifiers have in BiGG, VMH, KEGG or MetaCyc, so a group may be only a fragment of its pathway.

- L-Glutamate ⇌ D-Glutamate in the cytosol. glutamate racemase (EC 5.1.1.3), encoded by 1590_._484_._peg_._2282 or 1590_._484_._peg_._1091.
- ATP + D-Glutamate + UDP-N-acetylmuramoyl-L-alanine → ADP + Phosphate + H+ + UDP-N-acetylmuramoyl-L-alanyl-D-glutamate in the cytosol. UDP-N-acetylmuramoyl-L-alanine:D-glutamate ligase(ADP-forming) (EC 6.3.2.9), encoded by 1590_._484_._peg_._1101.
- ATP + L-Alanine + UDP-MurNAc → ADP + Phosphate + H+ + UDP-N-acetylmuramoyl-L-alanine in the cytosol. UDP-N-acetylmuramate:L-alanine ligase (ADP-forming) (EC 6.3.2.8), no gene assigned.

Subsystem: D-Glutamine and D-glutamate metabolism